Glyoxylate and dicarboxylate metabolism in an organism or community that the file does not name
Subsystem of SRR9275430.asm1 (Gibbons-Lab/2021_microbiome_course_data), a genome-scale metabolic model of an organism or community that the file does not name. It holds 4 reactions and 4 genes.
The model file names no subsystems; reactions are grouped by the subsystem or pathway that their identifiers have in BiGG, VMH, KEGG or MetaCyc, so a group may be only a fragment of its pathway.

1. 2-dehydro-3-deoxy-phosphogluconate aldolase (DDPGA), EC 4.1.3.16, 4.1.3.42
   4 Hydroxy 2 oxoglutarate ⇌ Glyoxylate + Pyruvate  (cytosol)

2. Glyoxylate oxidase (GLXO1)
   Glyoxylate + H2O + Nicotinamide adenine dinucleotide → 2 H+ + Nicotinamide adenine dinucleotide - reduced + Oxalate  (cytosol)
   Genes: k141_51_17 or k141_62_131

3. Serine-glyoxilate aminotransferase (SPT_syn), EC 2.6.1.45
   Glyoxylate + L-Serine ⇌ Glycine + Hydroxypyruvate  (cytosol)

4. (3R)-3-Hydroxybutanoyl-CoA hydro-lyase (HBCHLR), EC 4.2.1.55
   (R)-3-Hydroxybutyryl-CoA ⇌ Crotonoyl-CoA + H2O  (cytosol)
   Genes: k141_63_63 or k141_63_64

Genes: k141_51_17, k141_62_131, k141_63_63, k141_63_64